Pathway: Butanoate metabolism - Enterobacter cloacae ECNIH4
KEGG pathway ecln00650
Organism: Enterobacter cloacae ECNIH4 (Prokaryotes > Bacteria > Enterobacteria > Enterobacter)
Genes are placed on KEGG's reference pathway by orthology. The organism may not use every step.
Class: Metabolism > Carbohydrate metabolism

GABA (gamma-Aminobutyrate) shunt (module M00027, partly present)
Step 1: L-Glutamate => 4-Aminobutanoate. Reaction R00261. No gene is listed for this step.
Step 2: 4-Aminobutanoate <=> Succinate semialdehyde. 4-Aminobutanoate + 2-Oxoglutarate <=> Succinate semialdehyde + L-Glutamate (R01648, EC 2.6.1.19). Catalysed by 4-aminobutyrate aminotransferase: ECNIH4_21435, ECNIH4_12725; 4-aminobutyrate aminotransferase / (S)-3-amino-2-methylpropionate transaminase / 5-aminovalerate transaminase: ECNIH4_08290.
Step 3: Succinate semialdehyde => Succinate. Succinate semialdehyde + NAD+ + H2O <=> Succinate + NADH + H+ (R00713, EC 1.2.1.16, 1.2.1.24). Catalysed by succinate-semialdehyde dehydrogenase / glutarate-semialdehyde dehydrogenase: gabD (ECNIH4_02705), ECNIH4_19940; succinate-semialdehyde dehydrogenase: ECNIH4_11735. Alternatively: Succinate semialdehyde + NADP+ + H2O <=> Succinate + NADPH + H+ (R00714, EC 1.2.1.16, 1.2.1.79). Catalysed by succinate-semialdehyde dehydrogenase / glutarate-semialdehyde dehydrogenase: gabD, ECNIH4_19940; succinate-semialdehyde dehydrogenase: ECNIH4_11735.

Further reactions
- Acetyl-CoA <=> Acetoacetyl-CoA. 2 Acetyl-CoA <=> CoA + Acetoacetyl-CoA (R00238, EC 2.3.1.9). Catalysed by acetyl-CoA C-acetyltransferase: ECNIH4_13440, ECNIH4_04585.
- Acetoacetate <=> (R)-3-Hydroxybutanoate. (R)-3-Hydroxybutanoate + NAD+ <=> Acetoacetate + NADH + H+ (R01361, EC 1.1.1.30). Catalysed by 3-hydroxybutyrate dehydrogenase: ECNIH4_13450.
- Acetoacetate <=> Acetoacetyl-CoA. Succinyl-CoA + Acetoacetate <=> Succinate + Acetoacetyl-CoA (R00410, EC 2.8.3.5). Catalysed by 3-oxoacid CoA-transferase subunit A: ECNIH4_13430; 3-oxoacid CoA-transferase subunit B: ECNIH4_13435.
- Succinate <=> Fumarate. Quinone + Succinate <=> Hydroquinone + Fumarate (R02164, EC 1.3.5.1). Catalysed by succinate dehydrogenase flavoprotein subunit: sdhA (ECNIH4_16075); succinate dehydrogenase iron-sulfur subunit: sdhB (ECNIH4_16070); succinate dehydrogenase cytochrome b subunit: sdhC (ECNIH4_16085); succinate dehydrogenase membrane anchor subunit: sdhD (ECNIH4_16080); succinate dehydrogenase flavoprotein subunit: ECNIH4_20850; succinate dehydrogenase iron-sulfur subunit: ECNIH4_20855; succinate dehydrogenase subunit C: ECNIH4_20860; succinate dehydrogenase subunit D: ECNIH4_20865.
- Pyruvate => Acetyl-CoA. Acetyl-CoA + Formate <=> CoA + Pyruvate (R00212, EC 2.3.1.54). Catalysed by formate C-acetyltransferase: ECNIH4_03285, ECNIH4_15035.
- Pyruvate => (S)-2-Acetolactate. (S)-2-Acetolactate + CO2 <=> 2 Pyruvate (R00226, EC 2.2.1.6). Catalysed by acetolactate synthase I/II/III large subunit: ECNIH4_19200, ECNIH4_22045, ECNIH4_04310, ECNIH4_16775, ECNIH4_00395; acetolactate synthase I/III small subunit: ilvH (ECNIH4_19195), ECNIH4_00400; acetolactate synthase II small subunit: ilvM (ECNIH4_22040).
- (S)-2-Acetolactate => (R)-Acetoin. (S)-2-Acetolactate <=> (R)-Acetoin + CO2 (R02948, EC 4.1.1.5). Catalysed by acetolactate decarboxylase: ECNIH4_16780.
- (R)-Acetoin <=> (R,R)-Butane-2,3-diol. (R,R)-Butane-2,3-diol + NAD+ <=> (R)-Acetoin + NADH + H+ (R02946, EC 1.1.1.4). Catalysed by meso-butanediol dehydrogenase / (S,S)-butanediol dehydrogenase / diacetyl reductase: ECNIH4_16770.
- Diacetyl => (R)-Acetoin. (R)-Acetoin + NAD+ <=> Diacetyl + NADH + H+ (R02855, EC 1.1.1.303). Catalysed by meso-butanediol dehydrogenase / (S,S)-butanediol dehydrogenase / diacetyl reductase: ECNIH4_16770.
- Diacetyl => (S)-Acetoin. Diacetyl + NADH + H+ <=> (S)-Acetoin + NAD+ (R09078, EC 1.1.1.304). Catalysed by meso-butanediol dehydrogenase / (S,S)-butanediol dehydrogenase / diacetyl reductase: ECNIH4_16770.
- (S)-Acetoin <=> (S,S)-Butane-2,3-diol. (S,S)-Butane-2,3-diol + NAD+ <=> (S)-Acetoin + NADH + H+ (R03707, EC 1.1.1.76). Catalysed by meso-butanediol dehydrogenase / (S,S)-butanediol dehydrogenase / diacetyl reductase: ECNIH4_16770.
- Pyruvate => Acetyl-CoA. 2 Reduced ferredoxin + Acetyl-CoA + CO2 + 2 H+ <=> 2 Oxidized ferredoxin + Pyruvate + CoA (R01196, EC 1.2.7.1). Catalysed by pyruvate-ferredoxin/flavodoxin oxidoreductase: ECNIH4_11025.
- Butanal => Butanoyl-CoA. Butanal + CoA + NAD+ <=> Butanoyl-CoA + NADH + H+ (R01172, EC 1.2.1.10). Catalysed by acetaldehyde dehydrogenase / alcohol dehydrogenase: ECNIH4_10155.
- Crotonoyl-CoA <=> (S)-3-Hydroxybutanoyl-CoA. (S)-3-Hydroxybutanoyl-CoA <=> Crotonoyl-CoA + H2O (R03026, EC 4.2.1.17). Catalysed by enoyl-CoA hydratase: ECNIH4_12395; 3-hydroxyacyl-CoA dehydrogenase / enoyl-CoA hydratase / 3-hydroxybutyryl-CoA epimerase: fadJ (ECNIH4_06905); 3-hydroxyacyl-CoA dehydrogenase / enoyl-CoA hydratase / 3-hydroxybutyryl-CoA epimerase / enoyl-CoA isomerase: fadB (ECNIH4_21670).
- (S)-3-Hydroxybutanoyl-CoA <=> Acetoacetyl-CoA. (S)-3-Hydroxybutanoyl-CoA + NAD+ <=> Acetoacetyl-CoA + NADH + H+ (R01975, EC 1.1.1.35). Catalysed by 3-hydroxyacyl-CoA dehydrogenase / enoyl-CoA hydratase / 3-hydroxybutyryl-CoA epimerase: fadJ; 3-hydroxyacyl-CoA dehydrogenase / enoyl-CoA hydratase / 3-hydroxybutyryl-CoA epimerase / enoyl-CoA isomerase: fadB.
- (S)-3-Hydroxybutanoyl-CoA <=> Acetoacetyl-CoA. (S)-3-Hydroxybutanoyl-CoA + NADP+ <=> Acetoacetyl-CoA + NADPH + H+ (R01976, EC 1.1.1.157). Catalysed by 3-hydroxybutyryl-CoA dehydrogenase: ECNIH4_12385.
- (S)-3-Hydroxybutanoyl-CoA <=> (R)-3-Hydroxybutanoyl-CoA (R03276, EC 5.1.2.3). Catalysed by 3-hydroxyacyl-CoA dehydrogenase / enoyl-CoA hydratase / 3-hydroxybutyryl-CoA epimerase: fadJ; 3-hydroxyacyl-CoA dehydrogenase / enoyl-CoA hydratase / 3-hydroxybutyryl-CoA epimerase / enoyl-CoA isomerase: fadB.
- 4-Hydroxybutanoic acid <=> Succinate semialdehyde. 4-Hydroxybutanoic acid + NAD+ <=> Succinate semialdehyde + NADH + H+ (R01644, EC 1.1.1.61). Catalysed by 4-hydroxybutyrate dehydrogenase / sulfolactaldehyde 3-reductase: ECNIH4_22495.
- meso-2,3-Butanediol <=> (R)-Acetoin. meso-2,3-Butanediol + NAD+ <=> (R)-Acetoin + NADH + H+ (R10505, EC 1.1.1.-). Catalysed by meso-butanediol dehydrogenase / (S,S)-butanediol dehydrogenase / diacetyl reductase: ECNIH4_16770.
